Mycoplasma_SEED_model (Waschina/gapseqEval): One carbon pool by folate
Organism: an organism or community that the file does not name
7 reactions and 8 genes.
The model file names no subsystems; reactions are grouped by the subsystem or pathway that their identifiers have in BiGG, VMH, KEGG or MetaCyc, so a group may be only a fragment of its pathway.

- NADP + 5-10-Methylenetetrahydrofolate ⇌ NADPH + 5-10-Methenyltetrahydrofolate in the cytosol_0. 5,10-methylenetetrahydrofolate:NADP+ oxidoreductase (EC 1.5.1.5), encoded by 6666666.524363.peg.23 and 6666666.524363.peg.23.
- H2O + 5-10-Methenyltetrahydrofolate ⇌ H+ + 10-Formyltetrahydrofolate in the cytosol_0. 5,10-Methenyltetrahydrofolate 5-hydrolase(decyclizing) (EC 3.5.4.9), encoded by 6666666.524363.peg.23 and 6666666.524363.peg.23.
- L-Glutamate + 5-Formyltetrahydrofolate ⇌ H+ + Tetrahydrofolate + N-Formyl-L-glutamate in the cytosol_0. 5-Formyltetrahydrofolate:L-glutamate N-formiminotransferase (EC 2.1.2.5), encoded by 6666666.524363.peg.859.
- NADP + Tetrahydrofolate ⇌ NADPH + H+ + Dihydrofolate in the cytosol_0. 5,6,7,8-Tetrahydrofolate:NADP+ oxidoreductase (EC 1.5.1.3), encoded by 6666666.524363.peg.481 or 6666666.524363.peg.479 or 6666666.524363.peg.480 or 6666666.524363.peg.509 or 6666666.524363.peg.510.
- NADP + Dihydrofolate ⇌ NADPH + H+ + Folate in the cytosol_0. Dihydrofolate:NADP+ oxidoreductase (EC 1.5.1.3), encoded by 6666666.524363.peg.481 or 6666666.524363.peg.479 or 6666666.524363.peg.480 or 6666666.524363.peg.509 or 6666666.524363.peg.510.
- ATP + 5-Formyltetrahydrofolate → ADP + Phosphate + 5-10-Methenyltetrahydrofolate in the cytosol_0. 5-Formyltetrahydrofolate cyclo-ligase (ADP-forming) (EC 6.3.3.2), encoded by 6666666.524363.peg.543.
- NADH + 5-10-Methylenetetrahydrofolate + H+ → NAD + 5-Methyltetrahydrofolate in the cytosol_0. 5-methyltetrahydrofolate:NAD+ oxidoreductase (EC 1.5.1.20), encoded by unknown gene.